# Polyketide sugar unit biosynthesis - Azospirillum sp. TSA2s
KEGG pathway azp00523
Organism: Azospirillum sp. TSA2s (Prokaryotes > Bacteria > Alphaproteobacteria > Azospirillum)
Projected from a reference pathway through KEGG orthologs, so not all of it need apply to this organism.
Only part of this genome's gene assignments is listed here.
Class: Metabolism > Metabolism of terpenoids and polyketides

dTDP-L-Rha biosynthesis, Glc-1P => dTDP-L-Rha (module M00793, complete in this genome)
(1) D-Glucose 1-phosphate => dTDP-glucose. dTTP + D-Glucose 1-phosphate <=> Diphosphate + dTDP-glucose (R02328, EC 2.7.7.24). Catalysed by glucose-1-phosphate thymidylyltransferase: rfbA (E6C67_03340).
(2) dTDP-glucose => dTDP-4-oxo-6-deoxy-D-glucose. dTDP-glucose <=> dTDP-4-oxo-6-deoxy-D-glucose + H2O (R06513, EC 4.2.1.46). Catalysed by dTDP-glucose 4,6-dehydratase: rfbB (E6C67_03350).
(3) dTDP-4-oxo-6-deoxy-D-glucose => dTDP-4-dehydro-beta-L-rhamnose. Reaction R06514.
(4) dTDP-4-dehydro-beta-L-rhamnose => dTDP-L-rhamnose. dTDP-L-rhamnose + NADP+ <=> dTDP-4-dehydro-beta-L-rhamnose + NADPH + H+ (R02777, EC 1.1.1.133). Catalysed by dTDP-4-dehydrorhamnose reductase: rfbD (E6C67_03345).

Further reactions
- dTDP-6-deoxy-beta-L-talose <=> dTDP-L-rhamnose (R10279, EC 5.1.3.25). Catalysed by dTDP-L-rhamnose 4-epimerase: E6C67_09800.

Modules complete in this genome
- dTDP-L-Rha biosynthesis, Glc-1P => dTDP-L-Rha (M00793)
